KBase model GCF_000019685.1: One carbon pool by folate
Organism: Borrelia duttonii Ly
4 reactions and 1 gene.
The model file names no subsystems; reactions are grouped by the subsystem or pathway that their identifiers have in BiGG, VMH, KEGG or MetaCyc, so a group may be only a fragment of its pathway.

1. 5,10-methylenetetrahydrofolate:NADP+ oxidoreductase (rxn00907_c0), EC 1.5.1.5
   NADP + 5-10-Methylenetetrahydrofolate <-> NADPH + 5-10-Methenyltetrahydrofolate  (cytosol)
   Genes: BDU_RS00160

2. 5,10-Methenyltetrahydrofolate 5-hydrolase(decyclizing) (rxn01211_c0), EC 3.5.4.9
   H2O + 5-10-Methenyltetrahydrofolate <-> H+ + 10-Formyltetrahydrofolate  (cytosol)
   Genes: BDU_RS00160

3. 5-methyltetrahydrofolate:NAD+ oxidoreductase (rxn04954_c0), EC 1.5.1.20
   NADH + H+ + 5-10-Methylenetetrahydrofolate -> NAD + 5-Methyltetrahydrofolate  (cytosol)

4. 5,6,7,8-Tetrahydrofolate:NADP+ oxidoreductase (rxn00686_c0), EC 1.5.1.3
   NADPH + H+ + Dihydrofolate -> NADP + Tetrahydrofolate  (cytosol)